# Sulfur relay system - Listeria monocytogenes NE dc2014
KEGG pathway lmok04122
Organism: Listeria monocytogenes NE dc2014 (Prokaryotes > Bacteria > Bacilli > Listeria)
The steps and any description are KEGG's general ones. This genome's genes are matched to them by orthology.
Class: Genetic Information Processing > Folding, sorting and degradation

Interactions and regulation (reference wiring, genes placed by orthology)
CQ02_05450 [moaD] binds CQ02_05470 [moeB].
CQ02_05450 [moaD] activates CQ02_05445 [MOCS2B].

Genes
CQ02_07755: tRNA-uridine 2-sulfurtransferase [K00566; EC 2.8.1.13]
CQ02_08160: tRNA uracil 4-sulfurtransferase [K03151; EC 2.8.1.4]
CQ02_05445: molybdopterin synthase catalytic subunit [K03635; EC 2.8.1.12]
CQ02_05450: sulfur-carrier protein [K03636]
moaC (CQ02_05455): cyclic pyranopterin monophosphate synthase [K03637; EC 4.6.1.17]
CQ02_05465: molybdopterin adenylyltransferase [K03638; EC 2.7.7.75]
CQ02_05460: GTP 3',8-cyclase [K03639; EC 4.1.99.22]
CQ02_05470: molybdopterin-synthase adenylyltransferase [K21029; EC 2.7.7.80]
